# Galactose metabolism - Methanobrevibacter sp. TLL-48-HuF1
KEGG pathway metv00052
Organism: Methanobrevibacter sp. TLL-48-HuF1 (Prokaryotes > Archaea > Methanobacteriota > Methanobrevibacter)
The steps and any description are KEGG's general ones. This genome's genes are matched to them by orthology.
Class: Metabolism > Carbohydrate metabolism

UDP-Galf biosynthesis, UDP-Glc => UDP-Galf (module M01004, complete in this genome):
Step 1: UDP-glucose <=> UDP-alpha-D-galactose (R00291, EC 5.1.3.2). Catalysed by UDP-glucose 4-epimerase: galE (K4897_00045), K4897_02150.
Step 2: UDP-alpha-D-galactose <=> UDP-alpha-D-galactofuranose (R00505, EC 5.4.99.9). Catalysed by UDP-galactopyranose mutase: glf (K4897_08360).

Further reactions:
  D-Glucose 1-phosphate <=> UDP-glucose. UTP + D-Glucose 1-phosphate <=> Diphosphate + UDP-glucose (R00289, EC 2.7.7.9). Catalysed by UTP--glucose-1-phosphate uridylyltransferase: galU (K4897_08915).
  D-Glucose 1-phosphate <=> alpha-D-Glucose 6-phosphate (R00959, EC 5.4.2.2). Catalysed by phosphomannomutase / phosphoglucomutase: glmM (K4897_03815).

Modules complete in this genome:
  UDP-Galf biosynthesis, UDP-Glc => UDP-Galf (M01004)
